Pseudomonas_mandelii (AuReMe/HoloInteract): benzimidazolyl adenosylcobamide biosynthesis from adenosylcobinamide-GDP
Organism: Pseudomonas mandelii
3 reactions and 3 genes.

- β-nicotinate D-ribonucleotide + benzimidazole -> benzimidazole ribotide phosphate + nicotinate + H+ in the cytosol. nicotinate-nucleotide--dimethylbenzimidazole phosphoribosyltransferase, encoded by K3369_RS22690.
- adenosylcobinamide-GDP + benzimidazole ribotide phosphate -> Coα-[α-(benzimidazolyl)]-Coβ-adenosylcobamide 5'-phosphate + GMP + H+ in the cytosol. adenosylcobinamide-GDP ribazoletransferase, encoded by K3369_RS22680.
- Coα-[α-(benzimidazolyl)]-Coβ-adenosylcobamide 5'-phosphate + H2O -> Coα-[α-(benzimidazolyl)]-Coβ-adenosylcobamide + phosphate in the cytosol. alpha-ribazole phosphatase family protein, encoded by K3369_RS22685.

Genes: K3369_RS22690, K3369_RS22680, K3369_RS22685